One subsystem of Path2Models BMID000000141753, a genome-scale metabolic model of Rickettsia rickettsii str. Hlp#2: 1 reaction and 2 genes.
The model assigns no subsystems; reactions are grouped by the KEGG pathway of their KEGG reaction, so a group may be only a fragment of its pathway. Arrows are two-way because the pipeline did not curate directions.

1. L-glutamate:NAD+ oxidoreductase (deaminating), EC 1.4.1.2, 1.4.1.3, 1.4.1.4
   H2O + NAD(+) + L-glutamate <-> H(+) + NADH(2-) + NH4(+) + 2-oxoglutarate  (intracellular)
   Genes: RPK_06430 or RPK_00660

Subsystem: Taurine and hypotaurine metabolism